Vitis_vinifera_SEED_model (dengxiao01/model_contorl): NAD/NADH phosphorylation and dephosphorylation
Organism: Vitis vinifera
3 reactions and 2 genes.
The model file names no subsystems; reactions are grouped by the subsystem or pathway that their identifiers have in BiGG, VMH, KEGG or MetaCyc, so a group may be only a fragment of its pathway.

1. ATP:NADH 2'-phosphotransferase (rxn00078_c0), EC 2.7.1.86
   ATP + NADH -> NADPH + ADP + H+  (cytosol_0)
   Genes: GSVIVT01014095001 or GSVIVT01025236001

2. ATP:NADH 2'-phosphotransferase (rxn00078_x0), EC 2.7.1.86
   ATP + NADH -> NADPH + ADP + H+  (peroxisome_0)
   Genes: GSVIVT01014095001 or GSVIVT01025236001

3. RXN-7703 (rxn24404_c0), EC 3.1.3.-
   H2O + NADPH <-> NADH + Phosphate  (cytosol_0)
   Genes: unknown gene

Genes: GSVIVT01014095001, GSVIVT01025236001